One subsystem of Escherichia coli str. K-12 substr. MG1655 (jmcamza/biotech-strains-gems), a genome-scale metabolic model of Escherichia coli: 313 reactions and 275 genes (part 2 of 2).
The model file names no subsystems; reactions are grouped by the subsystem or pathway that their identifiers have in BiGG, VMH, KEGG or MetaCyc, so a group may be only a fragment of its pathway.

reaction | equation | compartment | EC | gene rule | PMID
L-isoleucine transport via ABC system (periplasm) | ATP [cytosol] + H2O [cytosol] + L-Isoleucine [periplasm] => ADP [cytosol] + H+ [cytosol] + L-Isoleucine [cytosol] + Phosphate [cytosol] | several | - | NP_417911.4 and NP_417912.1 and NP_417913.1 and NP_417914.1 and YP_026223.1 | -
L-isoleucine reversible transport via proton symport (periplasm) | H+ [periplasm] + L-Isoleucine [periplasm] <=> H+ [cytosol] + L-Isoleucine [cytosol] | several | - | NP_414935.1 | -
Na+/myo-inositol symporter (periplasm) | Myo-Inositol [periplasm] + Sodium [periplasm] => Myo-Inositol [cytosol] + Sodium [cytosol] | several | - | NP_418135.1 | -
Inosine transport in via proton symport (periplasm) | H+ [periplasm] + Inosine [periplasm] <=> H+ [cytosol] + Inosine [cytosol] | several | - | NP_416901.1 or NP_417439.4 | -
Isethionate transport via ABC system (periplasm) | ATP [cytosol] + H2O [cytosol] + Isethionic acid [periplasm] => ADP [cytosol] + H+ [cytosol] + Isethionic acid [cytosol] + Phosphate [cytosol] | several | - | (NP_414899.2 and NP_414900.1 and NP_414901.1) or (NP_415453.1 and NP_415454.4 and NP_415456.4) | -
KDO(2)-lipid IV A transport via ABC system (periplasm) | ATP [cytosol] + H2O [cytosol] + KDO(2)-lipid IV(A) [cytosol] => ADP [cytosol] + H+ [cytosol] + Phosphate [cytosol] + KDO(2)-lipid IV(A) [periplasm] | several | - | NP_414982.1 or NP_415434.1 | -
L-alanyl-D-glutamate transport in via proton symport (periplasm) | L-alanine-D-glutamate [periplasm] + H+ [periplasm] => L-alanine-D-glutamate [cytosol] + H+ [cytosol] | several | - | NP_415237.1 or NP_416151.1 or NP_417953.1 or NP_418554.1 | -
L-alanyl-L-glutamate transport in via proton symport (periplasm) | L-alanine-L-glutamate [periplasm] + H+ [periplasm] => L-alanine-L-glutamate [cytosol] + H+ [cytosol] | several | - | NP_415237.1 or NP_416151.1 or NP_417953.1 or NP_418554.1 | -
L-leucine transport via ABC system (periplasm) | ATP [cytosol] + H2O [cytosol] + L-Leucine [periplasm] => ADP [cytosol] + H+ [cytosol] + L-Leucine [cytosol] + Phosphate [cytosol] | several | - | (NP_417911.4 and NP_417912.1 and NP_417913.1 and NP_417914.1 and NP_417915.1) or (NP_417911.4 and NP_417912.1 and NP_417913.1 and NP_417914.1 and YP_026223.1) | -
L-leucine reversible transport via proton symport (periplasm) | H+ [periplasm] + L-Leucine [periplasm] <=> H+ [cytosol] + L-Leucine [cytosol] | several | - | NP_414935.1 | -
Lipoate transport via proton symport (periplasm) | H+ [periplasm] + Lipoate [periplasm] => H+ [cytosol] + Lipoate [cytosol] | several | - | - | -
L-lactate reversible transport via proton symport (periplasm) | H+ [periplasm] + L-Lactate [periplasm] <=> H+ [cytosol] + L-Lactate [cytosol] | several | - | NP_415115.2 or NP_417449.1 or NP_418060.1 | -
L-Lyxose transport via proton symport (periplasm) | H+ [periplasm] + L-Lyxose [periplasm] => H+ [cytosol] + L-Lyxose [cytosol] | several | - | NP_418343.1 | -
D-Malate transport via proton symport (2 H) (periplasm) | 2 H+ [periplasm] + D-Malate [periplasm] => 2 H+ [cytosol] + D-Malate [cytosol] | several | - | NP_417985.1 | -
Malate transport via proton symport (2 H) (periplasm) | 2 H+ [periplasm] + L-Malate [periplasm] => 2 H+ [cytosol] + L-Malate [cytosol] | several | - | NP_417985.1 | -
Malate transport via proton symport (3 H) (periplasm) | 3 H+ [periplasm] + L-Malate [periplasm] => 3 H+ [cytosol] + L-Malate [cytosol] | several | - | NP_418547.1 or NP_418561.1 | -
Maltose transport via ABC system (periplasm) | ATP [cytosol] + H2O [cytosol] + Maltose [periplasm] => ADP [cytosol] + H+ [cytosol] + Maltose [cytosol] + Phosphate [cytosol] | several | 3.6.3.19 | NP_418456.1 and NP_418457.1 and NP_418458.1 and NP_418459.1 | -
Maltohexaose transport via ABC system (periplasm) | ATP [cytosol] + H2O [cytosol] + Maltohexaose [periplasm] => ADP [cytosol] + H+ [cytosol] + Maltohexaose [cytosol] + Phosphate [cytosol] | several | - | NP_418456.1 and NP_418457.1 and NP_418458.1 and NP_418459.1 | -
Maltopentaose transport via ABC system (periplasm) | ATP [cytosol] + H2O [cytosol] + Maltopentaose [periplasm] => ADP [cytosol] + H+ [cytosol] + Maltopentaose [cytosol] + Phosphate [cytosol] | several | - | NP_418456.1 and NP_418457.1 and NP_418458.1 and NP_418459.1 | -
Maltotriose transport via ABC system (periplasm) | ATP [cytosol] + H2O [cytosol] + Maltotriose [periplasm] => ADP [cytosol] + H+ [cytosol] + Maltotriose [cytosol] + Phosphate [cytosol] | several | 3.6.3 | NP_418456.1 and NP_418457.1 and NP_418458.1 and NP_418459.1 | -
Maltotetraose transport via ABC system (periplasm) | ATP [cytosol] + H2O [cytosol] + Maltotetraose [periplasm] => ADP [cytosol] + H+ [cytosol] + Maltotetraose [cytosol] + Phosphate [cytosol] | several | 3.6.3 | NP_418456.1 and NP_418457.1 and NP_418458.1 and NP_418459.1 | -
Mannose-6-phosphate transport via phosphate antiport (periplasm) | 2 Phosphate [cytosol] + D-Mannose 6-phosphate [periplasm] => D-Mannose 6-phosphate [cytosol] + 2 Phosphate [periplasm] | several | - | NP_418122.1 | -
2-O-alpha-mannosyl-D-glycerate transport via PEP:Pyr PTS (periplasm) | Phosphoenolpyruvate [cytosol] + 2(alpha-D-Mannosyl)-D-glycerate [periplasm] => 2(alpha-D-Mannosyl-6-phosphate)-D-glycerate [cytosol] + Pyruvate [cytosol] | several | - | NP_415259.1 and NP_416910.1 and NP_416911.1 | -
D-mannose transport via PEP:Pyr PTS (periplasm) | Phosphoenolpyruvate [cytosol] + D-Mannose [periplasm] => D-Mannose 6-phosphate [cytosol] + Pyruvate [cytosol] | several | - | NP_416331.1 and NP_416332.1 and NP_416333.4 and NP_416910.1 and NP_416911.1 | -
Methanol reversible transport via diffusion (periplasm) | Methanol [periplasm] <=> Methanol [cytosol] | several | - | none (spontaneous) | -
L-methionine transport via ABC system (periplasm) | ATP [cytosol] + H2O [cytosol] + L-Methionine [periplasm] => ADP [cytosol] + H+ [cytosol] + L-Methionine [cytosol] + Phosphate [cytosol] | several | - | (NP_414740.1 and NP_417920.1) or (NP_414739.1 and NP_414740.1 and NP_414741.1) | -
L-methionine S-oxide transport via ABC system (periplasm) | ATP [cytosol] + H2O [cytosol] + L-Methionine Sulfoxide [periplasm] => ADP [cytosol] + H+ [cytosol] + L-Methionine Sulfoxide [cytosol] + Phosphate [cytosol] | several | - | - | -
L-methionine R-oxide transport via ABC system (periplasm) | ATP [cytosol] + H2O [cytosol] + L-methionine-R-sulfoxide [periplasm] => ADP [cytosol] + H+ [cytosol] + L-methionine-R-sulfoxide [cytosol] + Phosphate [cytosol] | several | - | - | -
S-methylmethionine permease (periplasm) | H+ [periplasm] + S-Methyl-L-methionine [periplasm] => H+ [cytosol] + S-Methyl-L-methionine [cytosol] | several | - | NP_414794.4 | -
Mannitol transport via PEP:Pyr PTS (periplasm) | Phosphoenolpyruvate [cytosol] + D-Mannitol [periplasm] => D-Mannitol 1-phosphate [cytosol] + Pyruvate [cytosol] | several | - | (NP_416910.1 and NP_417408.1) or (NP_416910.1 and NP_416911.1 and NP_418056.1) | -
Manganese (Mn+2) transport in via proton symport (periplasm) | H+ [periplasm] + Mn2+ [periplasm] => H+ [cytosol] + Mn2+ [cytosol] | several | - | NP_416893.1 | -
Methanesulfonate transport via ABC system (periplasm) | ATP [cytosol] + H2O [cytosol] + Methanesulfonate [periplasm] => ADP [cytosol] + H+ [cytosol] + Methanesulfonate [cytosol] + Phosphate [cytosol] | several | - | NP_415453.1 and NP_415454.4 and NP_415456.4 | -
Nicotinic acid uptake (periplasm) | Nicotinate [periplasm] => Nicotinate [cytosol] | several | - | - | -
NMN permease (periplasm) | NMN [periplasm] => NMN [cytosol] | several | - | NP_415272.1 | -
Nitrate transport in via proton symport (periplasm) | H+ [periplasm] + Nitrate [periplasm] => H+ [cytosol] + Nitrate [cytosol] | several | - | NP_415012.1 | -
Oxaloacetate transport via proton symport 2 H  periplasm | 2 H+ [periplasm] + Oxaloacetate [periplasm] => 2 H+ [cytosol] + Oxaloacetate [cytosol] | several | - | NP_415334.1 or NP_417985.1 | -
Orotate transport via proton symport (2 H) (periplasm) | 2 H+ [periplasm] + Orotate [periplasm] => 2 H+ [cytosol] + Orotate [cytosol] | several | - | NP_417985.1 | -
Phosphatidate transport via ABC system (n-C12:0, periplasm) | ATP [cytosol] + H2O [cytosol] + 1,2-didodecanoyl-sn-glycerol 3-phosphate [cytosol] => ADP [cytosol] + H+ [cytosol] + Phosphate [cytosol] + 1,2-didodecanoyl-sn-glycerol 3-phosphate [periplasm] | several | - | NP_414982.1 or NP_415434.1 | -
Phosphatidate transport via ABC system (n-C14:0, periplasm) | ATP [cytosol] + H2O [cytosol] + 1,2-ditetradecanoyl-sn-glycerol 3-phosphate [cytosol] => ADP [cytosol] + H+ [cytosol] + Phosphate [cytosol] + 1,2-ditetradecanoyl-sn-glycerol 3-phosphate [periplasm] | several | - | NP_414982.1 or NP_415434.1 | -
Phosphatidate transport via ABC system (n-C14:1, periplasm) | ATP [cytosol] + H2O [cytosol] + 1,2-ditetradec-7-enoyl-sn-glycerol 3-phosphate [cytosol] => ADP [cytosol] + H+ [cytosol] + Phosphate [cytosol] + 1,2-ditetradec-7-enoyl-sn-glycerol 3-phosphate [periplasm] | several | - | NP_414982.1 or NP_415434.1 | -
Phosphatidate transport via ABC system (n-C16:0, periplasm) | ATP [cytosol] + H2O [cytosol] + 1,2-dihexadecanoyl-sn-glycerol 3-phosphate [cytosol] => ADP [cytosol] + H+ [cytosol] + Phosphate [cytosol] + 1,2-dihexadecanoyl-sn-glycerol 3-phosphate [periplasm] | several | - | NP_414982.1 or NP_415434.1 | -
Phosphatidate transport via ABC system (n-C16:1, periplasm) | ATP [cytosol] + H2O [cytosol] + 1,2-dihexadec-9-enoyl-sn-glycerol 3-phosphate [cytosol] => ADP [cytosol] + H+ [cytosol] + Phosphate [cytosol] + 1,2-dihexadec-9-enoyl-sn-glycerol 3-phosphate [periplasm] | several | - | NP_414982.1 or NP_415434.1 | -
Phosphatidate transport via ABC system (n-C18:0, periplasm) | ATP [cytosol] + H2O [cytosol] + 1,2-dioctadecanoyl-sn-glycerol 3-phosphate [cytosol] => ADP [cytosol] + H+ [cytosol] + Phosphate [cytosol] + 1,2-dioctadecanoyl-sn-glycerol 3-phosphate [periplasm] | several | - | NP_414982.1 or NP_415434.1 | -
Phosphatidate transport via ABC system (n-C18:1, periplasm) | ATP [cytosol] + H2O [cytosol] + 1,2-dioctadec-11-enoyl-sn-glycerol 3-phosphate [cytosol] => ADP [cytosol] + H+ [cytosol] + Phosphate [cytosol] + 1,2-dioctadec-11-enoyl-sn-glycerol 3-phosphate [periplasm] | several | - | NP_414982.1 or NP_415434.1 | -
Phenylacetic acid transport via sodium symport MSF | Sodium [periplasm] + Phenylacetic acid [periplasm] <=> Sodium [cytosol] + Phenylacetic acid [cytosol] | several | - | - | -
Phosphatidylethanolamine transport via ABC system (n-C12:0, periplasm) | ATP [cytosol] + H2O [cytosol] + Phosphatidylethanolamine (didodecanoyl, n-C12:0) [cytosol] => ADP [cytosol] + H+ [cytosol] + Phosphate [cytosol] + Phosphatidylethanolamine (didodecanoyl, n-C12:0) [periplasm] | several | - | NP_414982.1 or NP_415434.1 | -
Phosphatidylethanolamine transport via ABC system (n-C14:0, periplasm) | ATP [cytosol] + H2O [cytosol] + Phosphatidylethanolamine (ditetradecanoyl, n-C14:0) [cytosol] => ADP [cytosol] + H+ [cytosol] + Phosphate [cytosol] + Phosphatidylethanolamine (ditetradecanoyl, n-C14:0) [periplasm] | several | - | NP_414982.1 or NP_415434.1 | -
Phosphatidylethanolamine transport via ABC system (n-C14:1, periplasm) | ATP [cytosol] + H2O [cytosol] + Phosphatidylethanolamine (ditetradec-7-enoyl, n-C14:1) [cytosol] => ADP [cytosol] + H+ [cytosol] + Phosphate [cytosol] + Phosphatidylethanolamine (ditetradec-7-enoyl, n-C14:1) [periplasm] | several | - | NP_414982.1 or NP_415434.1 | -
Phosphatidylethanolamine transport via ABC system (n-C16:0, periplasm) | ATP [cytosol] + H2O [cytosol] + Phosphatidylethanolamine (dihexadecanoyl, n-C16:0) [cytosol] => ADP [cytosol] + H+ [cytosol] + Phosphate [cytosol] + Phosphatidylethanolamine (dihexadecanoyl, n-C16:0) [periplasm] | several | - | NP_414982.1 or NP_415434.1 | -
Phosphatidylethanolamine transport via ABC system (n-C16:1, periplasm) | ATP [cytosol] + H2O [cytosol] + Phosphatidylethanolamine (dihexadec-9enoyl, n-C16:1) [cytosol] => ADP [cytosol] + H+ [cytosol] + Phosphate [cytosol] + Phosphatidylethanolamine (dihexadec-9enoyl, n-C16:1) [periplasm] | several | - | NP_414982.1 or NP_415434.1 | -
Phosphatidylethanolamine transport via ABC system (n-C18:0, periplasm) | ATP [cytosol] + H2O [cytosol] + Phosphatidylethanolamine (dioctadecanoyl, n-C18:0) [cytosol] => ADP [cytosol] + H+ [cytosol] + Phosphate [cytosol] + Phosphatidylethanolamine (dioctadecanoyl, n-C18:0) [periplasm] | several | - | NP_414982.1 or NP_415434.1 | -
Phosphatidylethanolamine transport via ABC system (n-C18:1, periplasm) | ATP [cytosol] + H2O [cytosol] + Phosphatidylethanolamine (dioctadec-11-enoyl, n-C18:1) [cytosol] => ADP [cytosol] + H+ [cytosol] + Phosphate [cytosol] + Phosphatidylethanolamine (dioctadec-11-enoyl, n-C18:1) [periplasm] | several | - | NP_414982.1 or NP_415434.1 | -
Phosphatidylglycerol transport via ABC system (n-C12:0, periplasm) | ATP [cytosol] + H2O [cytosol] + Phosphatidylglycerol (didodecanoyl, n-C12:0) [cytosol] => ADP [cytosol] + H+ [cytosol] + Phosphate [cytosol] + Phosphatidylglycerol (didodecanoyl, n-C12:0) [periplasm] | several | - | NP_414982.1 or NP_415434.1 | -
Phosphatidylglycerol transport via ABC system (n-C14:0, periplasm) | ATP [cytosol] + H2O [cytosol] + Phosphatidylglycerol (ditetradecanoyl, n-C14:0) [cytosol] => ADP [cytosol] + H+ [cytosol] + Phosphate [cytosol] + Phosphatidylglycerol (ditetradecanoyl, n-C14:0) [periplasm] | several | - | NP_414982.1 or NP_415434.1 | -
Phosphatidylglycerol transport via ABC system (n-C14:1, periplasm) | ATP [cytosol] + H2O [cytosol] + Phosphatidylglycerol (ditetradec-7-enoyl, n-C14:1) [cytosol] => ADP [cytosol] + H+ [cytosol] + Phosphate [cytosol] + Phosphatidylglycerol (ditetradec-7-enoyl, n-C14:1) [periplasm] | several | - | NP_414982.1 or NP_415434.1 | -
Phosphatidylglycerol transport via ABC system (n-C16:0, periplasm) | ATP [cytosol] + H2O [cytosol] + Phosphatidylglycerol (dihexadecanoyl, n-C16:0) [cytosol] => ADP [cytosol] + H+ [cytosol] + Phosphate [cytosol] + Phosphatidylglycerol (dihexadecanoyl, n-C16:0) [periplasm] | several | - | NP_414982.1 or NP_415434.1 | -
Phosphatidylglycerol transport via ABC system (n-C16:1, periplasm) | ATP [cytosol] + H2O [cytosol] + Phosphatidylglycerol (dihexadec-9-enoyl, n-C16:1) [cytosol] => ADP [cytosol] + H+ [cytosol] + Phosphate [cytosol] + Phosphatidylglycerol (dihexadec-9-enoyl, n-C16:1) [periplasm] | several | - | NP_414982.1 or NP_415434.1 | -
Phosphatidylglycerol transport via ABC system (n-C18:0, periplasm) | ATP [cytosol] + H2O [cytosol] + Phosphatidylglycerol (dioctadecanoyl, n-C18:0) [cytosol] => ADP [cytosol] + H+ [cytosol] + Phosphate [cytosol] + Phosphatidylglycerol (dioctadecanoyl, n-C18:0) [periplasm] | several | - | NP_414982.1 or NP_415434.1 | -
Phosphatidylglycerol transport via ABC system (n-C18:1, periplasm) | ATP [cytosol] + H2O [cytosol] + Phosphatidylglycerol (dioctadec-11-enoyl, n-C18:1) [cytosol] => ADP [cytosol] + H+ [cytosol] + Phosphate [cytosol] + Phosphatidylglycerol (dioctadec-11-enoyl, n-C18:1) [periplasm] | several | - | NP_414982.1 or NP_415434.1 | -
Phosphatidylglycerophosphate transport via ABC system (n-C12:0, periplasm) | ATP [cytosol] + H2O [cytosol] + Phosphatidylglycerophosphate (didodecanoyl, n-C12:0) [cytosol] => ADP [cytosol] + H+ [cytosol] + Phosphate [cytosol] + Phosphatidylglycerophosphate (didodecanoyl, n-C12:0) [periplasm] | several | - | NP_414982.1 or NP_415434.1 | -
Phosphatidylglycerophosphate transport via ABC system (n-C14:0, periplasm) | ATP [cytosol] + H2O [cytosol] + Phosphatidylglycerophosphate (ditetradecanoyl, n-C14:0) [cytosol] => ADP [cytosol] + H+ [cytosol] + Phosphate [cytosol] + Phosphatidylglycerophosphate (ditetradecanoyl, n-C14:0) [periplasm] | several | - | NP_414982.1 or NP_415434.1 | -
Phosphatidylglycerophosphate transport via ABC system (n-C14:1, periplasm) | ATP [cytosol] + H2O [cytosol] + Phosphatidylglycerophosphate (ditetradec-7-enoyl, n-C14:1) [cytosol] => ADP [cytosol] + H+ [cytosol] + Phosphate [cytosol] + Phosphatidylglycerophosphate (ditetradec-7-enoyl, n-C14:1) [periplasm] | several | - | NP_414982.1 or NP_415434.1 | -
Phosphatidylglycerophosphate transport via ABC system (n-C16:0, periplasm) | ATP [cytosol] + H2O [cytosol] + Phosphatidylglycerophosphate (dihexadecanoyl, n-C16:0) [cytosol] => ADP [cytosol] + H+ [cytosol] + Phosphate [cytosol] + Phosphatidylglycerophosphate (dihexadecanoyl, n-C16:0) [periplasm] | several | - | NP_414982.1 or NP_415434.1 | -
Phosphatidylglycerophosphate transport via ABC system (n-C16:1, periplasm) | ATP [cytosol] + H2O [cytosol] + Phosphatidylglycerophosphate (dihexadec-9-enoyl, n-C16:1) [cytosol] => ADP [cytosol] + H+ [cytosol] + Phosphate [cytosol] + Phosphatidylglycerophosphate (dihexadec-9-enoyl, n-C16:1) [periplasm] | several | - | NP_414982.1 or NP_415434.1 | -
Phosphatidylglycerophosphate transport via ABC system (n-C18:0, periplasm) | ATP [cytosol] + H2O [cytosol] + Phosphatidylglycerophosphate (dioctadecanoyl, n-C18:0) [cytosol] => ADP [cytosol] + H+ [cytosol] + Phosphate [cytosol] + Phosphatidylglycerophosphate (dioctadecanoyl, n-C18:0) [periplasm] | several | - | NP_414982.1 or NP_415434.1 | -
Phosphatidylglycerophosphate transport via ABC system (n-C18:1, periplasm) | ATP [cytosol] + H2O [cytosol] + Phosphatidylglycerophosphate (dioctadec-11-enoyl, n-C18:1) [cytosol] => ADP [cytosol] + H+ [cytosol] + Phosphate [cytosol] + Phosphatidylglycerophosphate (dioctadec-11-enoyl, n-C18:1) [periplasm] | several | - | NP_414982.1 or NP_415434.1 | -
L-phenylalanine reversible transport via proton symport (periplasm) | H+ [periplasm] + L-Phenylalanine [periplasm] <=> H+ [cytosol] + L-Phenylalanine [cytosol] | several | - | NP_414654.1 or NP_415108.1 or NP_415990.5 or NP_417930.2 | -
Pantothenate sodium symporter (periplasm) | Sodium [periplasm] + (R)-Pantothenate [periplasm] => Sodium [cytosol] + (R)-Pantothenate [cytosol] | several | - | NP_417724.4 | -
Propanal transport via channel (periplasm) | Propanal [cytosol] <=> Propanal [periplasm] | several | - | - | -
Na+/Propionate symporter (periplasm) | Sodium [periplasm] + Propionate (n-C3:0) [periplasm] => Sodium [cytosol] + Propionate (n-C3:0) [cytosol] | several | - | NP_415535.1 | -
3-phenylpropionate transport via proton symport, reversible (periplasm) | H+ [periplasm] + Phenylpropanoate [periplasm] <=> H+ [cytosol] + Phenylpropanoate [cytosol] | several | - | NP_417031.1 | -
L-proline transport via ABC system (periplasm) | ATP [cytosol] + H2O [cytosol] + L-Proline [periplasm] => ADP [cytosol] + H+ [cytosol] + Phosphate [cytosol] + L-Proline [cytosol] | several | - | NP_417163.1 and NP_417164.1 and NP_417165.1 | -
L-proline reversible transport via proton symport (periplasm) | H+ [periplasm] + L-Proline [periplasm] <=> H+ [cytosol] + L-Proline [cytosol] | several | - | NP_414936.1 or NP_418535.1 | -
L-Prolinylglycine (Pro-Gly) transport via ABC system (periplasm) | ATP [cytosol] + H2O [cytosol] + L-Prolinylglycine [periplasm] => ADP [cytosol] + H+ [cytosol] + Phosphate [cytosol] + L-Prolinylglycine [cytosol] | several | - | NP_417997.1 and NP_417998.1 and NP_417999.1 and NP_418000.1 and NP_418001.1 | -
Na+/Proline-L symporter (periplasm) | Sodium [periplasm] + L-Proline [periplasm] => Sodium [cytosol] + L-Proline [cytosol] | several | - | NP_415535.1 | -
Psicoselysine transport via proton symport (periplasm) | H+ [periplasm] + Psicoselysine [periplasm] => H+ [cytosol] + Psicoselysine [cytosol] | several | - | NP_417829.2 | -
Putrescine transport via ABC system (periplasm) | ATP [cytosol] + H2O [cytosol] + Putrescine [periplasm] => ADP [cytosol] + H+ [cytosol] + Phosphate [cytosol] + Putrescine [cytosol] | several | 3.6.3.31 | NP_416270.1 or (NP_415375.1 and NP_415376.4 and NP_415377.1 and NP_415378.1) or (NP_415641.1 and NP_415642.1 and NP_415643.3 and NP_415644.1) or (NP_415957.1 and NP_415958.1 and NP_415959.1 and NP_415960.1) | -
Putrescine/ornithine antiporter (periplasm) | Ornithine [cytosol] + Putrescine [periplasm] <=> Putrescine [cytosol] + Ornithine [periplasm] | several | - | NP_415219.1 | -
Arginine/ornithine antiporter (periplasm) | Ornithine [cytosol] + L-Arginine [periplasm] <=> L-Arginine [cytosol] + Ornithine [periplasm] | several | - | NP_416122.1 | -
Arginine/agmatine antiport (periplasm) | Agmatine [cytosol] + L-Arginine [periplasm] <=> L-Arginine [cytosol] + Agmatine [periplasm] | several | - | NP_418539.1 or NP_418565.1 | -
L-arginine transport out via proton antiport (cytoplasm to periplasm) | L-Arginine [cytosol] + H+ [periplasm] => H+ [cytosol] + L-Arginine [periplasm] | several | - | NP_417398.1 | -
L-arginine transport via ABC system (periplasm) | ATP [cytosol] + H2O [cytosol] + L-Arginine [periplasm] => ADP [cytosol] + L-Arginine [cytosol] + H+ [cytosol] + Phosphate [cytosol] | several | 3.6.3.21 | (NP_416809.1 and NP_416810.1 and NP_416811.1 and NP_416813.1) or (NP_415381.1 and NP_415382.1 and NP_415383.1 and NP_415384.1 and NP_415385.1) | -
Ornithine transport via ABC system (periplasm) | ATP [cytosol] + H2O [cytosol] + Ornithine [periplasm] => ADP [cytosol] + H+ [cytosol] + Ornithine [cytosol] + Phosphate [cytosol] | several | 3.6.3.21 | NP_416809.1 and NP_416810.1 and NP_416811.1 and NP_416813.1 | -
Putrescine transport in via proton symport | H+ [periplasm] + Putrescine [periplasm] => H+ [cytosol] + Putrescine [cytosol] | several | - | NP_415219.1 or NP_415812.4 | -
Pyridoxamine import | Pyridoxamine [periplasm] => Pyridoxamine [cytosol] | several | - | - | -
Pyridoxine import | Pyridoxine [periplasm] => Pyridoxine [cytosol] | several | - | - | -
Pyridoxal import | Pyridoxal [periplasm] => Pyridoxal [cytosol] | several | - | - | -
D-ribose transport via ABC system (periplasm) | ATP [cytosol] + H2O [cytosol] + D-Ribose [periplasm] => ADP [cytosol] + H+ [cytosol] + Phosphate [cytosol] + D-Ribose [cytosol] | several | 3.6.3.17 | NP_416030.1 or (NP_418510.1 and NP_418511.1 and NP_418512.1) or (NP_418204.2 and NP_418205.1 and NP_418206.1 and NP_418207.1) or (NP_418648.1 and NP_418651.3 and NP_418652.2 and YP_026286.1) | -
L-rhamnose transport via proton symport (periplasm) | H+ [periplasm] + L-Rhamnose [periplasm] => H+ [cytosol] + L-Rhamnose [cytosol] | several | - | NP_418343.1 | -
Salmochelin S4 transport via ABC system periplasm | ATP [cytosol] + H2O [cytosol] + Salmochelin-S4 [cytosol] => ADP [cytosol] + H+ [cytosol] + Phosphate [cytosol] + Salmochelin-S4 [periplasm] | several | - | NP_415023.1 | -
D-sorbitol transport via PEP:Pyr PTS (periplasm) | Phosphoenolpyruvate [cytosol] + D-Sorbitol [periplasm] => Pyruvate [cytosol] + D-Sorbitol 6-phosphate [cytosol] | several | - | NP_416910.1 and NP_416911.1 and NP_417184.1 and YP_026180.1 and YP_026181.1 | -
L-serine reversible transport via proton symport (periplasm) | H+ [periplasm] + L-Serine [periplasm] <=> H+ [cytosol] + L-Serine [cytosol] | several | - | NP_417276.1 or NP_417322.1 or NP_417586.1 | -
L-serine via sodium symport (periplasm) | Sodium [periplasm] + L-Serine [periplasm] => Sodium [cytosol] + L-Serine [cytosol] | several | - | NP_417560.1 | -
Shikimate transport in via proton symport (periplasm) | H+ [periplasm] + Shikimate [periplasm] => H+ [cytosol] + Shikimate [cytosol] | several | - | NP_416488.1 | -
Sucrose transport via PEP:Pyr  (periplasm) | Phosphoenolpyruvate [cytosol] + Sucrose [periplasm] => Pyruvate [cytosol] + Sucrose 6-phosphate [cytosol] | several | - | NP_416910.1 and NP_416911.1 and NP_416912.1 and NP_416924.1 | -
Sulfoacetate transport via ABC system (periplasm) | ATP [cytosol] + H2O [cytosol] + Sulfoacetate [periplasm] => ADP [cytosol] + H+ [cytosol] + Phosphate [cytosol] + Sulfoacetate [cytosol] | several | - | NP_415453.1 and NP_415454.4 and NP_415456.4 | -
D Tagatose transport via PEPPyr PTS periplasm | Phosphoenolpyruvate [cytosol] + D-Tagatose [periplasm] => Pyruvate [cytosol] + D-Tagatose-1-phosphate [cytosol] | several | - | - | -
D-tartrate transport via proton symport (3 H) (periplasm) | 3 H+ [periplasm] + D-tartrate [periplasm] => 3 H+ [cytosol] + D-tartrate [cytosol] | several | - | NP_418547.1 | -
Taurine transport via ABC system (periplasm) | ATP [cytosol] + H2O [cytosol] + Taurine [periplasm] => ADP [cytosol] + H+ [cytosol] + Phosphate [cytosol] + Taurine [cytosol] | several | 3.6.3.36 | NP_414899.2 and NP_414900.1 and NP_414901.1 | -
Thiamine transport via ABC system (periplasm) | ATP [cytosol] + H2O [cytosol] + Thiamin [periplasm] => ADP [cytosol] + H+ [cytosol] + Phosphate [cytosol] + Thiamin [cytosol] | several | - | NP_414608.1 and NP_414609.1 and NP_414610.1 | -
Thymidine transport in via proton symport (periplasm) | H+ [periplasm] + Thymidine [periplasm] <=> H+ [cytosol] + Thymidine [cytosol] | several | - | NP_416894.1 or NP_416901.1 or NP_417439.4 | -
Thymine transport out via proton antiport (periplasm) | Thymine [cytosol] + H+ [periplasm] => H+ [cytosol] + Thymine [periplasm] | several | - | - | -
Trehalose transport via PEP:Pyr PTS (periplasm) | Phosphoenolpyruvate [cytosol] + Trehalose [periplasm] => Pyruvate [cytosol] + Alpha,alpha'-Trehalose 6-phosphate [cytosol] | several | 2.7.1.69 | NP_416910.1 and NP_416911.1 and NP_416912.1 and NP_418661.1 | -
L-tryptophan reversible transport via proton symport (periplasm) | H+ [periplasm] + L-Tryptophan [periplasm] <=> H+ [cytosol] + L-Tryptophan [cytosol] | several | - | NP_414654.1 or NP_415990.5 or NP_417630.1 or NP_418165.1 | -
L-tyrosine reversible transport via proton symport (periplasm) | H+ [periplasm] + L-Tyrosine [periplasm] <=> H+ [cytosol] + L-Tyrosine [cytosol] | several | - | NP_414654.1 or NP_415108.1 or NP_415990.5 or NP_416420.1 or NP_417930.2 | -
UHBZ1t LPAREN pp RPAREN | H+ [periplasm] + 4-Hydroxybenzoate [periplasm] <=> 4-Hydroxybenzoate [cytosol] + H+ [cytosol] | several | - | NP_416289.1 | -
Uracil transport in via proton symport (periplasm) | H+ [periplasm] + Uracil [periplasm] => H+ [cytosol] + Uracil [cytosol] | several | - | NP_415526.4 or NP_416992.1 | -
Urea transport via facilitate diffusion (periplasm) | Urea [periplasm] <=> Urea [cytosol] | several | - | NP_418362.1 | -
Uridine transport in via proton symport (periplasm) | H+ [periplasm] + Uridine [periplasm] <=> H+ [cytosol] + Uridine [cytosol] | several | - | NP_416894.1 or NP_416901.1 or NP_417439.4 | -
L-valine transport via ABC system (periplasm) | ATP [cytosol] + H2O [cytosol] + L-Valine [periplasm] => ADP [cytosol] + H+ [cytosol] + Phosphate [cytosol] + L-Valine [cytosol] | several | - | NP_417911.4 and NP_417912.1 and NP_417913.1 and NP_417914.1 and YP_026223.1 | -
L-valine reversible transport via proton symport (periplasm) | H+ [periplasm] + L-Valine [periplasm] <=> H+ [cytosol] + L-Valine [cytosol] | several | - | NP_414935.1 or (NP_417167.1 and NP_417168.1) | -
Xanthine transport in via proton symport (periplasm) | H+ [periplasm] + Xanthine [periplasm] => H+ [cytosol] + Xanthine [cytosol] | several | - | NP_417358.2 or NP_418111.1 | -
Xanthosine transport via proton symport (periplasm) | H+ [periplasm] + Xanthosine [periplasm] <=> H+ [cytosol] + Xanthosine [cytosol] | several | - | NP_416901.1 | -
D-xylose transport via ABC system (periplasm) | ATP [cytosol] + H2O [cytosol] + D-Xylose [periplasm] => ADP [cytosol] + H+ [cytosol] + Phosphate [cytosol] + D-Xylose [cytosol] | several | - | NP_418023.1 and NP_418024.1 and NP_418025.1 | -
D-xylose transport in via proton symport (periplasm) | H+ [periplasm] + D-Xylose [periplasm] => H+ [cytosol] + D-Xylose [cytosol] | several | - | NP_418313.4 or NP_418455.1 | -
L-xylulose transport in via proton symport (periplasm) | H+ [periplasm] + L-Xylulose [periplasm] => H+ [cytosol] + L-Xylulose [cytosol] | several | - | NP_418034.1 and NP_418036.1 and YP_026232.1 | -
L-arabinose transport via ABC system (periplasm) | ATP [cytosol] + H2O [cytosol] + L-Arabinose [periplasm] => ADP [cytosol] + L-Arabinose [cytosol] + H+ [cytosol] + Phosphate [cytosol] | several | 3.6.3.17 | NP_416413.1 and NP_416414.1 and YP_026162.2 | -
L-arabinose transport via proton symport (periplasm) | L-Arabinose [periplasm] + H+ [periplasm] <=> L-Arabinose [cytosol] + H+ [cytosol] | several | - | NP_417318.1 | -
L-arabinose transport via proton antiport (periplasm) | L-Arabinose [cytosol] + H+ [periplasm] => H+ [cytosol] + L-Arabinose [periplasm] | several | - | NP_416045.1 or NP_416174.1 | -
Lysine/Cadaverine antiporter (periplasm) | 1,5-Diaminopentane [cytosol] + H+ [periplasm] + L-Lysine [periplasm] => H+ [cytosol] + L-Lysine [cytosol] + 1,5-Diaminopentane [periplasm] | several | - | NP_418556.1 or NP_418565.1 | -
L-lysine transport out via proton antiport (cytoplasm to periplasm) | L-Lysine [cytosol] + H+ [periplasm] => H+ [cytosol] + L-Lysine [periplasm] | several | - | NP_416312.1 or NP_417398.1 | -
L-lysine transport via ABC system (periplasm) | ATP [cytosol] + H2O [cytosol] + L-Lysine [periplasm] => ADP [cytosol] + H+ [cytosol] + L-Lysine [cytosol] + Phosphate [cytosol] | several | 3.6.3.21 | NP_416809.1 and NP_416810.1 and NP_416811.1 and NP_416813.1 | -
L-lysine transport in via proton symport (periplasm) | H+ [periplasm] + L-Lysine [periplasm] => H+ [cytosol] + L-Lysine [cytosol] | several | - | NP_416661.1 | -
D-carnitine transport via ABC system (periplasm) | ATP [cytosol] + H2O [cytosol] + D-Carnitine [periplasm] => ADP [cytosol] + D-Carnitine [cytosol] + H+ [cytosol] + Phosphate [cytosol] | several | - | NP_417163.1 and NP_417164.1 and NP_417165.1 | -
D-carnitine outward transport (H+ antiport) | D-Carnitine [periplasm] + H+ [periplasm] <=> D-Carnitine [cytosol] + H+ [cytosol] | several | - | NP_418535.1 | -
L-carnitine/D-carnitine antiporter (periplasm) | D-Carnitine [cytosol] + L-Carnitine [periplasm] => L-Carnitine [cytosol] + D-Carnitine [periplasm] | several | - | NP_414582.1 | -
L-cysteine export via ABC system (cytoplasm to periplasm) | ATP [cytosol] + L-Cysteine [cytosol] + H2O [cytosol] => ADP [cytosol] + H+ [cytosol] + Phosphate [cytosol] + L-Cysteine [periplasm] | several | 3.6.3.21 | NP_415406.1 and NP_415407.1 | -
L-cysteine uptake via ABC system (periplasm) | ATP [cytosol] + H2O [cytosol] + L-Cysteine [periplasm] => ADP [cytosol] + L-Cysteine [cytosol] + H+ [cytosol] + Phosphate [cytosol] | several | 3.6.3.21 | NP_416427.1 and NP_416428.1 and NP_416430.1 | -
L-cysteine export via facilitated transport | L-Cysteine [cytosol] => L-Cysteine [periplasm] | several | - | NP_416050.4 or NP_416468.1 or NP_417073.1 | -
D-arabinose transport via ABC system (periplasm) | ATP [cytosol] + H2O [cytosol] + D Arabinose [periplasm] => ADP [cytosol] + H+ [cytosol] + Phosphate [cytosol] + D Arabinose [cytosol] | several | - | (NP_416413.1 and NP_416414.1 and YP_026162.2) or (NP_416414.1 and NP_417871.1 and YP_026162.2) | -
D-arabinose transport via proton antiport (periplasm) | H+ [periplasm] + D Arabinose [cytosol] => H+ [cytosol] + D Arabinose [periplasm] | several | - | NP_414622.1 or NP_416045.1 | -
D-arabinose transport via proton symport (periplasm) | H+ [periplasm] + D Arabinose [periplasm] => H+ [cytosol] + D Arabinose [cytosol] | several | - | NP_417318.1 or NP_418680.1 | -
Formate transport via proton symport (uptake only, periplasm) | Formate [periplasm] + H+ [periplasm] => Formate [cytosol] + H+ [cytosol] | several | - | NP_415424.1 or NP_416987.1 | -
Formate transport via diffusion (cytoplasm to periplasm) | Formate [cytosol] => Formate [periplasm] | several | - | NP_415424.1 or NP_416987.1 | -
Oxalate:Formate antiporter (periplasm) | Formate [cytosol] + Oxalate [periplasm] <=> Oxalate [cytosol] + Formate [periplasm] | several | - | NP_418003.1 | -
Glutathione export via ABC system (cytoplasm to periplasm) | ATP [cytosol] + Reduced glutathione [cytosol] + H2O [cytosol] => ADP [cytosol] + H+ [cytosol] + Phosphate [cytosol] + Reduced glutathione [periplasm] | several | - | NP_414983.1 or (NP_415406.1 and NP_415407.1) | -
Reduced glutathione via ABC system (periplasm) | ATP [cytosol] + H2O [cytosol] + Reduced glutathione [periplasm] => ADP [cytosol] + Reduced glutathione [cytosol] + H+ [cytosol] + Phosphate [cytosol] | several | - | NP_415350.2 and NP_415351.1 and NP_415352.1 and NP_415353.1 | -
Indole transport via proton symport, irreversible (periplasm) | H+ [cytosol] + Indole [cytosol] => H+ [periplasm] + Indole [periplasm] | several | - | NP_414996.1 or NP_417970.1 or (NP_416580.1 and NP_417970.1) or (NP_417731.1 and NP_417732.1) or (NP_417507.2 and NP_417731.1 and NP_417732.1) or (NP_417507.2 and NP_417731.1 and NP_417971.1) | -
Indole transport via proton symport, reversible (periplasm) | H+ [periplasm] + Indole [periplasm] <=> H+ [cytosol] + Indole [cytosol] | several | - | NP_417630.1 | -
Lactose transport via proton aniport (periplasm) | Lactose [cytosol] + H+ [periplasm] => H+ [cytosol] + Lactose [periplasm] | several | - | NP_416045.1 or NP_416174.1 or NP_416675.1 or YP_025293.1 | -
Lactose transport via proton symport (periplasm) | H+ [periplasm] + Lactose [periplasm] <=> H+ [cytosol] + Lactose [cytosol] | several | - | NP_414877.1 | -
Melibiose transport in via symport (periplasm) | H+ [periplasm] + Melibiose [periplasm] => H+ [cytosol] + Melibiose [cytosol] | several | - | NP_418544.2 | -
Melibiose transport in via antiport (periplasm) | Melibiose [cytosol] + H+ [periplasm] => H+ [cytosol] + Melibiose [periplasm] | several | - | NP_416045.1 or NP_416174.1 | -
Spermidine transport via ABC system (periplasm) | ATP [cytosol] + H2O [cytosol] + Spermidine [periplasm] => ADP [cytosol] + H+ [cytosol] + Phosphate [cytosol] + Spermidine [cytosol] | several | 3.6.3.31 | (NP_415641.1 and NP_415642.1 and NP_415643.3 and NP_415644.1) or (NP_415957.1 and NP_415958.1 and NP_415959.1 and NP_415960.1) | -
Spermidine transport out via proton antiport (periplasm) | Spermidine [cytosol] + H+ [periplasm] => H+ [cytosol] + Spermidine [periplasm] | several | - | NP_416116.1 and NP_416117.1 | -
L-threonine transport via ABC system (periplasm) | ATP [cytosol] + H2O [cytosol] + L-Threonine [periplasm] => ADP [cytosol] + H+ [cytosol] + Phosphate [cytosol] + L-Threonine [cytosol] | several | - | NP_417911.4 and NP_417912.1 and NP_417913.1 and NP_417914.1 and YP_026223.1 | -
L-threonine efflux transport via proton antiport (periplasm) | L-Threonine [cytosol] + H+ [periplasm] => H+ [cytosol] + L-Threonine [periplasm] | several | - | NP_414862.1 or NP_415334.1 or YP_026264.1 | -
L-threonine reversible transport via proton symport (periplasm) | H+ [periplasm] + L-Threonine [periplasm] <=> H+ [cytosol] + L-Threonine [cytosol] | several | - | NP_417586.1 | -
L-threonine  via sodium symport (periplasm) | Sodium [periplasm] + L-Threonine [periplasm] => Sodium [cytosol] + L-Threonine [cytosol] | several | - | NP_417560.1 | -

Subsystem: Transport, Inner Membrane